A KEGG organism pathway
Organism: Aeromonas salmonicida O23A (Prokaryotes > Bacteria > other Gammaproteobacteria > Aeromonas)
The steps and any description are KEGG's general ones. This genome's genes are matched to them by orthology.

## Genes
O23A_p3077: DNA mismatch repair protein MutS [K03555]
O23A_p2740: DNA mismatch repair protein MutL [K03572]
O23A_p2969: DNA mismatch repair endonuclease MutH [K03573]
O23A_p3491: ATP-dependent DNA helicase UvrD [K03657; EC 5.6.2.4]
O23A_p1674: Exodeoxyribonuclease I [K01141; EC 3.1.11.1]
O23A_p1154: Exodeoxyribonuclease VII large subunit [K03601; EC 3.1.11.6]
O23A_p0167: Exodeoxyribonuclease VII small subunit [K03602; EC 3.1.11.6]
O23A_p0218: Single-stranded-DNA-specific exonuclease RecJ [K07462; EC 3.1.-.-]
O23A_p3306: Single-stranded DNA-binding protein [K03111]
O23A_p2428: DNA polymerase III alpha subunit [K02337; EC 2.7.7.7]
O23A_p3630: DNA polymerase III beta subunit [K02338; EC 2.7.7.7]
O23A_p1468: DNA polymerase III [K02343; EC 2.7.7.7]
O23A_p0235: DNA polymerase III delta subunit [K02340; EC 2.7.7.7]
O23A_p1430: DNA polymerase III delta prime subunit [K02341; EC 2.7.7.7]
O23A_P4p0006: DNA polymerase III epsilon subunit [K02342; EC 2.7.7.7]
O23A_p1204: 3'-5' exonuclease domain-containing protein [K02342; EC 2.7.7.7]
O23A_p2000: DNA polymerase III epsilon subunit [K02342; EC 2.7.7.7]
O23A_p2207: hypothetical protein [K02345; EC 2.7.7.7]
O23A_p4282: DNA polymerase III chi subunit [K02339; EC 2.7.7.7]
O23A_p2874: hypothetical protein [K02344; EC 2.7.7.7]
O23A_p0377: DNA ligase [K01972; EC 6.5.1.2]
O23A_p0300: Methyl-directed repair DNA adenine methylase [K06223; EC 2.1.1.72]

The pathway described above: Mismatch repair - Aeromonas salmonicida O23A
KEGG pathway aeo03430
Class: Genetic Information Processing > Replication and repair
